Tricarboxylic acid cycle and glyoxylate/dicarboxylate metabolism in Homo sapiens
Subsystem of HepG2model (SysBioChalmers/EnzymeConstrained_humanModels), a genome-scale metabolic model of Homo sapiens. It holds 39 reactions and 43 genes.

1. HMR_4111, EC 1.1.1.42
   oxalosuccinate -> AKG + CO2  (cytosol)
   Genes: IDH1 or IDH2

2. HMR_4112, EC 1.1.1.42
   oxalosuccinate -> AKG + CO2  (mitochondria)
   Genes: IDH1 or IDH2

3. HMR_4209, EC 1.2.4.2
   AKG + thiamin-PP -> 3-carboxy-1-hydroxypropyl-ThPP + CO2  (mitochondria)
   Genes: OGDH or DHTKD1 or OGDHL

4. HMR_6413, EC 1.2.4.2
   3-carboxy-1-hydroxypropyl-ThPP + lipoamide -> S-succinyldihydrolipoamide + thiamin-PP  (mitochondria)
   Genes: OGDH or DHTKD1 or OGDHL

5. HMR_6414, EC 2.3.1.61
   CoA + S-succinyldihydrolipoamide <-> dihydrolipoamide + succinyl-CoA  (mitochondria)
   Genes: DLST

6. HMR_3787, EC 2.8.3.5
   acetoacetate + succinyl-CoA -> acetoacetyl-CoA + succinate  (mitochondria)
   Genes: OXCT1

7. HMR_4147, EC 6.2.1.4
   CoA + GTP + succinate <-> GDP + Pi + succinyl-CoA  (mitochondria)
   Genes: KANK1 or SUCLA2 or SUCLG1 or SUCLG2

8. HMR_4152, EC 6.2.1.5
   ADP + Pi + succinyl-CoA <-> ATP + CoA + succinate  (mitochondria)
   Genes: SUCLA2 or SUCLG1 or SUCLG2

9. HMR_4652, EC 1.3.5.1
   fumarate + ubiquinol <-> succinate + ubiquinone  (mitochondria)
   Genes: SDHA or SDHB or SDHC or SDHD

10. HMR_8743, EC 1.3.5.1
   FADH2 + fumarate <-> FAD + succinate  (mitochondria)
   Genes: SDHA or SDHB or SDHC or SDHD

11. HMR_5297, EC 1.2.4.2
   AKG + CoA + NAD+ -> CO2 + H+ + NADH + succinyl-CoA  (mitochondria)
   Genes: DLD or OGDH or PDHX or DLST or DHTKD1 or OGDHL

12. HMR_6411, EC 1.2.4.2
   AKG + lipoamide -> CO2 + S-succinyldihydrolipoamide  (mitochondria)
   Genes: OGDH or DHTKD1 or OGDHL

13. HMR_4113, EC 1.1.1.42
   oxalosuccinate -> AKG + CO2  (peroxisome)
   Genes: IDH1 or IDH2

14. HMR_4149, EC 2.3.3.8
   ATP + citrate + CoA -> acetyl-CoA + ADP + OAA + Pi  (cytosol)
   Genes: ACLY

15. HMR_4139, EC 1.1.1.37
   H+ + NADH + OAA <-> malate + NAD+  (cytosol)
   Genes: MDH1

16. HMR_4408, EC 4.2.1.2
   fumarate + H2O <-> malate  (cytosol)
   Genes: FH

17. HMR_4410, EC 4.2.1.2
   fumarate + H2O <-> malate  (mitochondria)
   Genes: FH

18. HMR_4141, EC 1.1.1.37
   H+ + NADH + OAA <-> malate + NAD+  (mitochondria)
   Genes: MDH2

19. HMR_4454, EC 4.2.1.3
   citrate <-> isocitrate  (cytosol)
   Genes: ACO1 or IREB2

20. HMR_0710, EC 1.1.1.42
   isocitrate + NADP+ -> AKG + CO2 + H+ + NADPH  (cytosol)
   Genes: IDH1 or IDH2

21. HMR_4585, EC 1.1.1.42
   H+ + NADPH + oxalosuccinate <-> isocitrate + NADP+  (cytosol)
   Genes: IDH1 or IDH2

22. HMR_4458, EC 4.2.1.3
   cis-aconitate + H2O <-> citrate  (mitochondria)
   Genes: ACO2 or ACO1

23. HMR_4145, EC 2.3.3.1, 2.3.3.3
   citrate + CoA <-> acetyl-CoA + H2O + OAA  (mitochondria)
   Genes: CS

24. HMR_4456, EC 4.2.1.3
   citrate <-> isocitrate  (mitochondria)
   Genes: ACO2 or ACO1

25. HMR_3957, EC 1.1.1.41
   isocitrate + NAD+ -> AKG + CO2 + H+ + NADH  (mitochondria)
   Genes: IDH3G or IDH3B or IDH3A

26. HMR_3958, EC 1.1.1.42
   isocitrate + NADP+ -> AKG + CO2 + H+ + NADPH  (mitochondria)
   Genes: IDH1 or IDH2

27. HMR_4586, EC 1.1.1.42
   H+ + NADPH + oxalosuccinate <-> isocitrate + NADP+  (mitochondria)
   Genes: IDH1 or IDH2

28. HMR_4588, EC 1.1.1.42
   H+ + NADH + oxalosuccinate <-> isocitrate + NAD+  (mitochondria)
   Genes: IDH1 or IDH2

29. HMR_4589, EC 4.2.1.3
   cis-aconitate + H2O <-> isocitrate  (mitochondria)
   Genes: ACO2 or ACO1

30. HMR_5294, EC 4.1.-.-
   citrate -> acetate + OAA  (mitochondria)
   Genes: CLYBL

31. HMR_4465, EC 1.1.1.79, 1.1.1.81
   H+ + hydroxypyruvate + NADPH -> glycerate + NADP+  (cytosol)
   Genes: GRHPR

32. HMR_4587, EC 1.1.1.42
   H+ + NADPH + oxalosuccinate <-> isocitrate + NADP+  (peroxisome)
   Genes: IDH1 or IDH2

33. HMR_8772, EC 2.7.1.3
   ATP + D-xylulose -> ADP + D-xylulose-1-phosphate  (cytosol)
   Genes: KHK

34. HMR_8773, EC 4.1.2.13
   D-xylulose-1-phosphate <-> DHAP + glycolaldehyde  (cytosol)
   Genes: ALDOC or ALDOA

35. HMR_8775, EC 1.2.1.4, 1.2.1.5
   glycolaldehyde + H2O + NAD+ -> glycolate + H+ + NADH  (cytosol)
   Genes: ALDH3B1 or ALDH3A2 or ALDH3A1 or ALDH9A1 or ALDH7A1

36. HMR_8777
   hydroxypyruvate -> CO2 + glycolaldehyde  (mitochondria)

37. HMR_8778, EC 1.2.1.3
   glycolaldehyde + H2O + NAD+ -> glycolate + H+ + NADH  (mitochondria)
   Genes: ALDH3A2 or ALDH2 or ALDH1B1 or ALDH9A1 or ALDH7A1

38. HMR_8780, EC 1.1.1.27
   glyoxalate + H2O + NAD+ -> H+ + NADH + oxalate  (cytosol)
   Genes: LDHB or UEVLD or LDHD

39. HMR_8782, EC 1.1.1.79, 1.1.1.81
   H+ + hydroxypyruvate + NADH -> glycerate + NAD+  (cytosol)
   Genes: GRHPR

Genes: IDH1, IDH2, OXCT1, IDH3G, IDH3B, IDH3A, MDH1, MDH2, CS, KANK1, SUCLA2, SUCLG1, SUCLG2, ACLY, OGDH, DHTKD1, OGDHL, FH, ACO1, IREB2, ACO2, GRHPR, SDHA, SDHB, SDHC, SDHD, CLYBL, DLD, PDHX, DLST, KHK, ALDOC, ALDOA, ALDH3B1, ALDH3A2, ALDH3A1, ALDH9A1, ALDH7A1, ALDH2, ALDH1B1, LDHB, UEVLD, LDHD